Lysine metabolism in Escherichia coli EC4203
Subsystem of AGORA2 Escherichia coli EC4203, a genome-scale metabolic model of Escherichia coli EC4203, version 2.01. It holds 21 reactions and 23 genes.

- N2-Acetyl-L-aminoadipyl-delta-phosphate + NADPH => N2-Acetyl-L-aminoadipate semialdehyde + NADP+ + phosphate in the cytosol. Lysine biosynthesis AAA pathway 2/AcetylCoA to Lysine, encoded by ECEC4203_RS05630 or WP_000799956.1. MetaNetX MNXR22677.
- H2O + Lysopine + NADP+ <=> H+ + L-lysine + NADPH + Pyruvate in the cytosol. N2-(D-1-carboxylethyl)-L-lysine:NADP+ oxidoreductase (L-lysine-forming), encoded by WP_001301911.1 or ECEC4203_RS23550.
- L-lysine <=> (3S)-3,6-Diaminohexanoate in the cytosol. Lysine 2,3-aminomutase (EC 5.4.3.2), encoded by ECEC4203_RS01710. MetaNetX MNXR3345.
- H+ + L-lysine => 1,5-Diaminopentane + CO2 in the cytosol. lysine decarboxylase (EC 4.1.1.18), encoded by (WP_000978640.1 or WP_001295380.1) or ECEC4203_RS01780 or ECEC4203_RS24675. MetaNetX MNXR3346.
- 1,5-Diaminopentane + 2-Oxoglutarate => L-glutamate + H2O + H+ + Piperideine in the cytosol. Cadaverine aminotranferase, no gene assigned.
- 5-Aminopentanoate + 2-Oxoglutarate <=> L-glutamate + 5-Oxopentanoate in the cytosol. 5-aminopentanoate:2-oxoglutarate aminotransferase (EC 2.6.1.48), no gene assigned. MetaNetX MNXR30727.
- 2-Oxoglutarate + N-Succinyl-LL-2,6-diaminoheptanedioate <=> L-glutamate + N-Succinyl-2-L-amino-6-oxoheptanedioate in the cytosol. succinyldiaminopimelate transaminase (EC 2.6.1.17), encoded by 1005523.3.4038_8.peg. MetaNetX MNXR32377.
- H2O + NAD+ + 5-Oxopentanoate <=> Glutarate + 2 H+ + NADH in the cytosol. glutarate-semialdehyde:NAD+ oxidoreductase (EC 1.2.1.20), no gene assigned. MetaNetX MNXR4009.
- ATP + CoA + Glutarate => ADP + glutaryl-CoA(5-) + phosphate in the cytosol. glutaryl-CoA synthetase (EC 6.2.1.6), no gene assigned.
- 2 H2O + NAD+ + Piperideine => 5-Aminopentanoate + H+ + NADH in the cytosol. Piperideine dehydrogenase (EC 1.5.1), no gene assigned.
- L-lysine <=> D-lysine in the cytosol. Lysine racemase, encoded by ECEC4203_RS11055 or ECEC4203_RS03285.
- D-lysine <=> 2,5-Diaminohexanoate in the cytosol. D-2,6-Diaminohexanoic acid 5,6-aminomutase, encoded by WP_000045277.1.
- L-Aspartate 4-semialdehyde + Pyruvate <=> 4-hydroxy-tetrahydrodipicolinate + H2O + H+ in the cytosol. 4-hydroxy-tetrahydrodipicolinate synthase, encoded by 1005523.3.3150.peg.
- 4-hydroxy-tetrahydrodipicolinate + H+ + NADH <=> H2O + NAD+ + 2,3,4,5-Tetrahydrodipicolinate in the cytosol. 4-hydroxy-tetrahydrodipicolinate reductase, encoded by 1005523.3.8.peg.
- H2O + Succinyl-CoA + 2,3,4,5-Tetrahydrodipicolinate => CoA + N-Succinyl-2-L-amino-6-oxoheptanedioate in the cytosol. tetrahydrodipicolinate succinylase (EC 2.3.1.117), encoded by 1005523.3.145.peg. MetaNetX MNXR5036.
- H2O + N6-Acetyl-LL-2,6-diaminoheptanedioate <=> LL-2,6-Diaminoheptanedioate + Acetate in the cytosol. N-acetyl-L,L-diaminopimelate deacetylase (EC 3.5.1.47), encoded by 1005523.3.4577_17.peg. MetaNetX MNXR6536.
- LL-2,6-Diaminoheptanedioate <=> meso-2,6-Diaminoheptanedioate in the cytosol. diaminopimelate epimerase (EC 5.1.1.7), encoded by WP_001160654.1 or ECEC4203_RS03470. MetaNetX MNXR1432.
- meso-2,6-Diaminoheptanedioate + H+ => CO2 + L-lysine in the cytosol. diaminopimelate decarboxylase (EC 4.1.1.20), encoded by 1005523.3.2774_21.peg or 1005523.3.4593_22.peg. MetaNetX MNXR1430.
- S-Adenosyl-L-methionine + Peptidyl-L-lysine => Protein N6-Methyl-L-Lysine + S-Adenosyl-L-homocysteine in the cytosol. HMR 6975 (EC 2.1.1.43), encoded by ECEC4203_RS11585. Rhea 51739; KEGG R03875.
- Protein N6-Methyl-L-Lysine + S-Adenosyl-L-methionine => Protein N6,N6-dimethyl-L-lysine + S-Adenosyl-L-homocysteine in the cytosol. S-Adenosyl-L-Methionine:Cytochrome-C-L-Lysine N6-Methyltransferase (EC 2.1.1.43), encoded by ECEC4203_RS11585. Rhea 54199; KEGG R04866.
- H2O + N-Succinyl-LL-2,6-diaminoheptanedioate => LL-2,6-Diaminoheptanedioate + Succinate in the cytosol. succinyl-diaminopimelate desuccinylase (EC 3.5.1.18), encoded by 1005523.3.3143.peg. MetaNetX MNXR4792.

Genes: 1005523.3.8.peg, 1005523.3.3150.peg, ECEC4203_RS05630, WP_000799956.1, WP_001301911.1, ECEC4203_RS23550, WP_000045277.1, 1005523.3.4577_17.peg, 1005523.3.2774_21.peg, 1005523.3.4593_22.peg, WP_001160654.1, ECEC4203_RS03470, ECEC4203_RS11585, ECEC4203_RS01710, WP_000978640.1, WP_001295380.1, ECEC4203_RS01780, ECEC4203_RS24675, ECEC4203_RS11055, ECEC4203_RS03285, 1005523.3.3143.peg, 1005523.3.4038_8.peg, 1005523.3.145.peg